One subsystem of C3R15 (sirno/niche_expansion_data), a genome-scale metabolic model of an organism or community that the file does not name: 7 reactions and 9 genes.
The model file names no subsystems; reactions are grouped by the subsystem or pathway that their identifiers have in BiGG, VMH, KEGG or MetaCyc, so a group may be only a fragment of its pathway.

reaction | equation | compartment | EC | gene rule | PMID
Isocitrate lyase | Isocitrate -> Glyoxylate + Succinate | cytosol | 4.1.3.1 | SEED_fig_6666666_289271_peg_2331 | -
Malate synthase | Acetyl-CoA + Glyoxylate + H2O -> CoA + H+ + L-Malate | cytosol | 2.3.3.9 | SEED_fig_6666666_289271_peg_2332 | -
Malic enzyme (NADP) | L-Malate + NADP+ -> CO2 + NADPH + Pyruvate | cytosol | 1.1.1.40 | SEED_fig_6666666_289271_peg_1068 | -
Inorganic diphosphatase | H2O + Diphosphate -> H+ + 2 Phosphate | cytosol | 3.6.1.1 | SEED_fig_6666666_289271_peg_242 or SEED_fig_6666666_289271_peg_2595 or SEED_fig_6666666_289271_peg_979 | -
Inorganic triphosphatase | H2O + Inorganic triphosphate -> H+ + Phosphate + Diphosphate | cytosol | 3.6.1.25 | SEED_fig_6666666_289271_peg_242 or SEED_fig_6666666_289271_peg_2595 | -
Phosphoenolpyruvate carboxylase | CO2 + H2O + Phosphoenolpyruvate -> H+ + Oxaloacetate + Phosphate | cytosol | 4.1.1.31 | SEED_fig_6666666_289271_peg_940 | -
Phosphoenolpyruvate carboxykinase | ATP + Oxaloacetate -> ADP + CO2 + Phosphoenolpyruvate | cytosol | 4.1.1.49 | SEED_fig_6666666_289271_peg_1796 or SEED_fig_6666666_289271_peg_61 | -

Genes: SEED_fig_6666666_289271_peg_2331, SEED_fig_6666666_289271_peg_2332, SEED_fig_6666666_289271_peg_1068, SEED_fig_6666666_289271_peg_242, SEED_fig_6666666_289271_peg_2595, SEED_fig_6666666_289271_peg_979, SEED_fig_6666666_289271_peg_940, SEED_fig_6666666_289271_peg_1796, SEED_fig_6666666_289271_peg_61

Subsystem: Anaplerotic Reactions